KBase model GCF_000012565.1: Arginine and proline metabolism
Organism: Ehrlichia canis str. Jake
13 reactions and 7 genes.
The model file names no subsystems; reactions are grouped by the subsystem or pathway that their identifiers have in BiGG, VMH, KEGG or MetaCyc, so a group may be only a fragment of its pathway.

reaction | equation | compartment | EC | gene rule | PMID
L-glutamate 5-semialdehyde dehydratase (spontaneous) | L-Glutamate5-semialdehyde -> H2O + H+ + 1-Pyrroline-5-carboxylate | cytosol | - | - | -
Proline dehydrogenase | FAD + L-Proline <-> FADH2 + 1-Pyrroline-5-carboxylate | cytosol | 1.5.99.8 | ECAJ_RS01965 | -
L-Proline:NADP+ 5-oxidoreductase | NADP + L-Proline <-> NADPH + 2 H+ + 1-Pyrroline-5-carboxylate | cytosol | 1.5.1.2 | ECAJ_RS04825 | -
L-Proline:NAD+ 5-oxidoreductase | NAD + L-Proline <-> NADH + 2 H+ + 1-Pyrroline-5-carboxylate | cytosol | 1.5.1.2 | ECAJ_RS04825 | -
N2-Acetyl-L-ornithine:2-oxoglutarate aminotransferase | 2-Oxoglutarate + N-Acetylornithine <-> L-Glutamate + 2-Acetamido-5-oxopentanoate | cytosol | 2.6.1.11 | ECAJ_RS01135 | -
Acetyl-CoA:L-glutamate N-acetyltransferase | Acetyl-CoA + L-Glutamate -> CoA + H+ + N-Acetyl-L-glutamate | cytosol | 2.3.1.1 | ECAJ_RS01940 | -
N2-Acetyl-L-ornithine:L-glutamate N-acetyltransferase | L-Glutamate + N-Acetylornithine <-> Ornithine + N-Acetyl-L-glutamate | cytosol | 2.3.1.35 | ECAJ_RS01940 | -
Carbamoyl-phosphate:L-ornithine carbamoyltransferase | Ornithine + Carbamoylphosphate -> Phosphate + H+ + Citrulline | cytosol | 2.1.3.3 | ECAJ_RS00250 | -
L-ornithine carboxy-lyase (putrescine-forming) | Ornithine + H+ -> CO2 + Putrescine | cytosol | 4.1.1.17 | - | -
ATP:N-acetyl-L-glutamate 5-phosphotransferase | ATP + N-Acetyl-L-glutamate <-> ADP + n-acetylglutamyl-phosphate | cytosol | 2.7.2.8 | ECAJ_RS02315 | -
N-acetyl-L-glutamate-5-semialdehyde:NADP+ 5-oxidoreductase (phosphrylating) | NADPH + H+ + n-acetylglutamyl-phosphate -> NADP + Phosphate + 2-Acetamido-5-oxopentanoate | cytosol | 1.2.1.38 | ECAJ_RS04215 | -
trans-4-Hydroxy-L-proline:(acceptor) oxidoreductase | FAD + trans-4-Hydroxy-L-proline <-> FADH2 + 3-Hydroxy-L-1-pyrroline-5-carboxylate | cytosol | 1.5.-.- | ECAJ_RS01965 | -
L-Glutamate 5-semialdehyde:NAD+ oxidoreductase | H2O + NAD + L-Glutamate5-semialdehyde -> NADH + L-Glutamate + 2 H+ | cytosol | 1.2.1.88, 1.5.1.12 | ECAJ_RS01965 | -

Genes: ECAJ_RS01940, ECAJ_RS01965, ECAJ_RS01135, ECAJ_RS02315, ECAJ_RS04825, ECAJ_RS04215, ECAJ_RS00250